Lactobacillus jensenii 27-2-CHN (Tjmoutinho/Lactobacillus): Fructose and mannose metabolism
Organism: Lactobacillus jensenii
7 reactions and 7 genes.
The model file names no subsystems; reactions are grouped by the subsystem or pathway that their identifiers have in BiGG, VMH, KEGG or MetaCyc, so a group may be only a fragment of its pathway.

- ATP + L-Fucose <=> ADP + H+ + L-Fucose 1-phosphate in the cytosol. ATP:6-deoxy-L-galactose 1-phosphotransferase (EC 2.7.1.52), encoded by 575606_._3_._peg_._826.
- ATP + D-Fructose <=> ADP + H+ + D-fructose-1-phosphate in the cytosol. ATP:D-fructose 1-phosphotransferase (EC 2.7.1.3), encoded by 575606_._3_._peg_._852.
- ATP + D-fructose-1-phosphate <=> ADP + H+ + D-fructose-1,6-bisphosphate in the cytosol. ATP:D-fructose-1-phosphate 6-phosphotransferase (EC 2.7.1.56), encoded by 575606_._3_._peg_._826 or 575606_._3_._peg_._513.
- D-fructose-1-phosphate <=> Glycerone-phosphate + D-Glyceraldehyde in the cytosol. D-Fructose 1-phosphate D-glyceraldehyde-3-phosphate-lyase (EC 4.1.2.13), encoded by 575606_._3_._peg_._1370.
- L-Rhamnulose 1-phosphate <=> Glycerone-phosphate + L-Lactaldehyde in the cytosol. L-Rhamnulose-1-phosphate lactaldehyde-lyase (EC 4.1.2.19), encoded by 575606_._3_._peg_._542.
- ATP + D-Glyceraldehyde <=> ADP + H+ + Glyceraldehyde3-phosphate in the cytosol. ATP:D-glyceraldehyde 3-phosphotransferase (EC 2.7.1.28), encoded by 575606_._3_._peg_._67.
- D-mannose-6-phosphate <=> D-Mannose1-phosphate in the cytosol. D-Mannose 6-phosphate 1,6-phosphomutase (EC 5.4.2.8), encoded by 575606_._3_._peg_._464.